# Cardiolipin Biosynthesis CL(10:0/a-17:0/25:0/25:0) (SMP0179978)

Organism: Homo sapiens
Category: Metabolic

## Summary
Cardiolipin (CL) is an important component of the inner mitochondrial membrane where it constitutes about 20% of the total lipid composition. It is essential for the optimal function of numerous enzymes that are involved in mitochondrial energy metabolism (Wikipedia). Cardiolipin biosynthesis occurs mainly in the mitochondria, but there also exists an alternative synthesis route for CDP-diacylglycerol that takes place in the endoplasmic reticulum. This second route may supplement this pathway. All membrane-localized enzymes are coloured dark green in the image. First, dihydroxyacetone phosphate (or glycerone phosphate) from glycolysis is used by the cytosolic enzyme glycerol-3-phosphate dehydrogenase [NAD(+)] to synthesize sn-glycerol 3-phosphate. Second, the mitochondrial outer membrane enzyme glycerol-3-phosphate acyltransferase esterifies an acyl-group to the sn-1 position of sn-glycerol 3-phosphate to form 1-acyl-sn-glycerol 3-phosphate (lysophosphatidic acid or LPA). Third, the enzyme 1-acyl-sn-glycerol-3-phosphate acyltransferase converts LPA into phosphatidic acid (PA or 1,2-diacyl-sn-glycerol 3-phosphate) by esterifying an acyl-group to the sn-2 position of the glycerol backbone. PA is then transferred to the inner mitochondrial membrane to continue cardiolipin synthesis. Fourth, magnesium-dependent phosphatidate cytidylyltransferase catalyzes the conversion of PA into CDP-diacylglycerol. Fifth, CDP-diacylglycerol--glycerol-3-phosphate 3-phosphatidyltransferase synthesizes phosphatidylglycerophosphate (PGP). Sixth, phosphatidylglycerophosphatase and protein-tyrosine phosphatase dephosphorylates PGP to form phosphatidylglycerol (PG). Last, cardiolipin synthase catalyzes the synthesis of cardiolipin by transferring a phosphatidyl group from a second CDP-diacylglycerol to PG. It requires a divalent metal cation cofactor.

## References
PMID 16678169, PMID 21173190, PMID 22409430, PMID 16460752, PMID 24549054, PMID 7772607, PMID 14702039, PMID 17974005